One subsystem of Mycobacterium_tuberculosis_H37Rv_SEED_model (yw595/SEED), a genome-scale metabolic model of Mycobacterium tuberculosis H37Rv: 8 reactions and 17 genes.

1. 2-Methylpropanoyl-CoA:(acceptor) 2,3-oxidoreductase, EC 1.3.99.3
   FAD + Isobutyryl-CoA ⇌ FADH2 + Methacrylyl-CoA  (cytosol)
   Genes: peg.3142

2. (S)-3-Hydroxyisobutyryl-CoA hydro-lyase, EC 4.2.1.17
   H2O + Methacrylyl-CoA ⇌ (S)-3-Hydroxyisobutyryl-CoA  (cytosol)
   Genes: (peg.1072) or (peg.1143 and peg.1144) or (peg.2488) or (peg.2681) or (peg.3041) or (peg.3519)

3. (S)-3-Hydroxyisobutyryl-CoA hydrolase, EC 3.1.2.4
   H2O + (S)-3-Hydroxyisobutyryl-CoA → CoA + H+ + 3-Hydroxyisobutyrate  (cytosol)
   Genes: peg.1073

4. 3-Hydroxy-2-methylpropanoate:NAD+ oxidoreductase, EC 1.1.1.31
   NAD + 3-Hydroxyisobutyrate ⇌ NADH + H+ + 3-Oxo-2-methylpropanoate  (cytosol)
   Genes: (peg.468) or (peg.751) or (peg.770) or (peg.861)

5. 2-Methyl-3-oxopropanoate:NAD+ oxidoreductase (CoA-propanoylating), EC 1.2.1.27
   NAD + CoA + 3-Oxo-2-methylpropanoate ⇌ NADH + CO2 + Propionyl-CoA  (cytosol)
   Genes: peg.753

6. 2-methylpropanoyl-CoA:enzyme N6-(dihydrolipoyl)lysine, EC 2.3.1.168
   Dihydrolipoamide + Isobutyryl-CoA ⇌ CoA + S-(2-Methylpropionyl)-dihydrolipoamide  (cytosol)
   Genes: peg.2217

7. rxn07431, EC 1.2.4.4
   Lipoamide + 2-Methyl-1-hydroxypropyl-TPP ⇌ TPP + S-(2-Methylpropionyl)-dihydrolipoamide  (cytosol)
   Genes: peg.2498 and peg.2499

8. rxn07430, EC 1.2.4.4
   TPP + H+ + 3-Methyl-2-oxobutanoate → CO2 + 2-Methyl-1-hydroxypropyl-TPP  (cytosol)
   Genes: peg.2498 and peg.2499

Subsystem: Valine degradation